De Novo Triacylglycerol Biosynthesis TG(16:0/15:0/24:0) (SMP0017638, PW018513)

Organism: Homo sapiens
Category: Metabolite Pathway / Metabolic

Summary:
A triglyceride (TG, triacylglycerol, TAG, or triacylglyceride) is an ester derived from glycerol and three fatty acids. Triglycerides are the main constituents of body fat in humans and other animals, as well as vegetable fat. They are also present in the blood to enable the bidirectional transference of adipose fat and blood glucose from the liver, and are a major component of human skin oils. (Wikipedia) De novo biosynthesis of triglycerides is also known as the phosphatidic acid pathway, and it is mainly associated with the liver and adipose tissue. All membrane-localized enzymes are coloured dark green in the image. First, dihydroxyacetone phosphate (or glycerone phosphate) from glycolysis is used by the cytosolic enzyme glycerol-3-phosphate dehydrogenase [NAD(+)] to synthesize sn-glycerol 3-phosphate. Second, the mitochondrial outer membrane enzyme glycerol-3-phosphate acyltransferase esterifies an acyl-group to the sn-1 position of sn-glycerol 3-phosphate to form 1-acyl-sn-glycerol 3-phosphate (lysophosphatidic acid or LPA). The next three steps are localized to the endoplasmic reticulum membrane. The enzyme 1-acyl-sn-glycerol-3-phosphate acyltransferase converts LPA into phosphatidic acid (1,2-diacyl-sn-glycerol 3-phosphate) by esterifying an acyl-group to the sn-2 position of the glycerol backbone. Next, magnesium-dependent phosphatidate phosphatase catalyzes the conversion of phosphatidic acid into diacylglycerol. Last, the enzyme diacylglycerol O-acyltransferase synthesizes triacylglycerol from diacylglycerol and a fatty acyl-CoA.

Steps:
1. NADH + Dihydroxyacetone phosphate + Hydrogen Ion => NAD + Glycerol 3-phosphate; enzyme: Glycerol-3-phosphate dehydrogenase [NAD(+)], cytoplasmic (GPD1)
2. Palmityl-CoA + Glycerol 3-phosphate => Coenzyme A + LPA(16:0/0:0); enzyme: Glycerol-3-phosphate acyltransferase 1, mitochondrial (GPAM)
3. Pentadecanoyl-CoA + LPA(16:0/0:0) => Coenzyme A + PA(16:0/15:0); enzyme: 1-acyl-sn-glycerol-3-phosphate acyltransferase alpha (AGPAT1)
4. PA(16:0/15:0) + Water => DG(16:0/15:0/0:0) + Phosphate; enzyme: Phosphatidate phosphatase LPIN1 (LPIN1)
5. Tetracosanoyl-CoA + DG(16:0/15:0/0:0) => Coenzyme A + TG(16:0/15:0/24:0); enzyme: Diacylglycerol O-acyltransferase 1 (DGAT1)

Linked pathways:
Glycolysis via Dihydroxyacetone phosphate

Proteins:
Glycerol-3-phosphate acyltransferase 1, mitochondrial (GPAM, Q9HCL2); Glycerol-3-phosphate dehydrogenase [NAD(+)], cytoplasmic (GPD1, P21695); 1-acyl-sn-glycerol-3-phosphate acyltransferase alpha (AGPAT1, Q99943); Diacylglycerol O-acyltransferase 1 (DGAT1, O75907); Phosphatidate phosphatase LPIN1 (LPIN1, Q14693)

Metabolites:
Coenzyme A; DG(16:0/15:0/0:0); Dihydroxyacetone phosphate; Glycerol 3-phosphate; Hydrogen Ion; LPA(16:0/0:0); NAD; NADH; PA(16:0/15:0); Palmityl-CoA; Pentadecanoyl-CoA; Phosphate; TG(16:0/15:0/24:0); Tetracosanoyl-CoA; Water

References:
PMID 18238778, PMID 21873652, PMID 16214399, PMID 8944226, PMID 24549054, PMID 7772607, PMID 14702039, PMID 17974005